Alanine and Aspartate Metabolism in endosymbiont of unidentified scaly snail isolate Monju
Subsystem of EMBL GEMs endosymbiont of unidentified scaly snail isolate Monju, a genome-scale metabolic model of endosymbiont of unidentified scaly snail isolate Monju. It holds 7 reactions and 8 genes.
The model file names no subsystems; reactions are grouped by the subsystem or pathway that their identifiers have in BiGG, VMH, KEGG or MetaCyc, so a group may be only a fragment of its pathway.

1. Alanine racemase, EC 5.1.1.1
   L-Alanine <=> D-Alanine  (cytosol)
   Genes: WP_052199328.1

2. L-alanine transaminase, EC 2.6.1.2
   2-Oxoglutarate + L-Alanine <=> L-Glutamate + Pyruvate  (cytosol)
   Genes: WP_043107752.1 or WP_043108216.1

3. Aspartate transaminase, EC 2.6.1.1
   2-Oxoglutarate + L-Aspartate <=> L-Glutamate + Oxaloacetate  (cytosol)
   Genes: WP_043107752.1 or WP_043107759.1 or WP_081999807.1

4. E L-alanine-alpha-keto acid aminotransferase, EC 2.6.1.12
   L-Alanine + Oxaloacetate <=> L-Aspartate + Pyruvate  (cytosol)
   Genes: WP_081999807.1

5. Asparagine synthase (glutamine-hydrolysing), EC 6.3.5.4
   L-Aspartate + ATP + L-Glutamine + H2O => AMP + L-Asparagine + L-Glutamate + H+ + Diphosphate  (cytosol)
   Genes: WP_043107176.1

6. L-aspartate oxidase, EC 1.4.3.2
   L-Aspartate + H2O + O2 => Hydrogen peroxide + Ammonium + Oxaloacetate  (cytosol)
   Genes: WP_043107806.1

7. Aspartate semialdehyde dehydrogenase  irreversible, EC 1.2.1.11
   4-Phospho-L-aspartate + H+ + NADPH => L-Aspartate 4-semialdehyde + NADP+ + Phosphate  (cytosol)
   Genes: WP_043107852.1